Ubiquinone and other terpenoid-quinone biosynthesis in Dakarella massiliensis
Subsystem of 1506471.0 (lanl/friendlyNets), a genome-scale metabolic model of Dakarella massiliensis. It holds 9 reactions and 7 genes.
The model file names no subsystems; reactions are grouped by the subsystem or pathway that their identifiers have in BiGG, VMH, KEGG or MetaCyc, so a group may be only a fragment of its pathway.

1. L-Tyrosine:2-oxoglutarate aminotransferase, EC 2.6.1.1, 2.6.1.5, 2.6.1.57
   2-Oxoglutarate + L-Tyrosine <-> L-Glutamate + p-hydroxyphenylpyruvate  (cytosol)
   Genes: WP_049687352.1 or WP_022444407.1 or WP_049686833.1 or WP_049686818.1 or WP_049686643.1

2. chorismate pyruvate-lyase (4-hydroxybenzoate-forming), EC 4.1.3.40
   Chorismate -> 4-Hydroxybenzoate + Pyruvate  (cytosol)

3. all-trans-octaprenyl-diphosphate:4-hydroxybenzoate 3-octaprenyltransferase, EC 2.5.1.-, 2.5.1.39
   4-Hydroxybenzoate + Farnesylfarnesylgeraniol -> 3-Octaprenyl-4-hydroxybenzoate + PPi + H+  (cytosol)

4. Chorismate hydroxymutase, EC 5.4.4.2, 5.4.99.6
   Chorismate -> Isochorismate  (cytosol)

5. 2-succinyl-5-enolpyruvyl-6-hydroxy-3-cyclohexene-1-carboxylate synthase, EC 2.2.1.9
   Isochorismate + 2-Oxoglutarate + H+ -> CO2 + 2-Succinyl-5-enolpyruvyl-6-hydroxy-3-cyclohexene-1-carboxylate  (cytosol)

6. 2-succinyl-6-hydroxy-2,4-cyclohexadiene-1-carboxylate synthase, EC 4.2.99.20
   2-Succinyl-5-enolpyruvyl-6-hydroxy-3-cyclohexene-1-carboxylate -> SHCHC + Pyruvate  (cytosol)

7. (1R,6R)-6-hydroxy-2-succinylcyclohexa-2,4-diene-1-carboxylate hydrolyase (2-succinylbenzoate-forming), EC 4.2.1.113
   SHCHC -> H2O + Succinylbenzoate  (cytosol)

8. O-Succinylbenzoate:CoA ligase (AMP-forming), EC 6.2.1.26
   Succinylbenzoate + ATP + CoA -> PPi + AMP + H+ + Succinylbenzoyl-CoA  (cytosol)
   Genes: WP_022444036.1

9. 4-(2-carboxyphenyl)-4-oxobutanoyl-CoA dehydratase (cyclizing), EC 4.1.3.36
   H+ + Succinylbenzoyl-CoA -> 1,4-Dihydroxy-2-naphthoyl-CoA + H2O  (cytosol)
   Genes: WP_022444035.1

Genes: WP_049687352.1, WP_022444407.1, WP_049686833.1, WP_049686818.1, WP_049686643.1, WP_022444035.1, WP_022444036.1